One subsystem of Lactobacillus crispatus strain UMNLC12 (Tjmoutinho/Lactobacillus), a genome-scale metabolic model of Lactobacillus crispatus: 3 reactions and 1 gene.
The model file names no subsystems; reactions are grouped by the subsystem or pathway that their identifiers have in BiGG, VMH, KEGG or MetaCyc, so a group may be only a fragment of its pathway.

reaction | equation | compartment | EC | gene rule | PMID
rxn07875 | H2O + NAD + Geranial <=> NADH + 2 H+ + Geranic acid | cytosol | 1.2.1.-, 1.2.1.86 | 47770__SBML_DOTNSBML_DOT__peg_._1316 | -
rxn07876 | H2O + NAD + (R)-(+)-Citronellal <=> NADH + 2 H+ + Citronellate | cytosol | 1.2.1.- | 47770__SBML_DOTNSBML_DOT__peg_._1316 | -
rxn07885 | H2O + NAD + (S)-(-)-Citronellal <=> NADH + 2 H+ + Citronellate | cytosol | 1.2.1.- | 47770__SBML_DOTNSBML_DOT__peg_._1316 | -

Subsystem: Geraniol degradation